One subsystem of Path2Models BMID000000142727, a genome-scale metabolic model of Streptococcus thermophilus JIM 8232: 11 reactions and 7 genes.
The model assigns no subsystems; reactions are grouped by the KEGG pathway of their KEGG reaction, so a group may be only a fragment of its pathway. Arrows are two-way because the pipeline did not curate directions.

reaction | equation | compartment | EC | gene rule | PMID
acetyl-CoA:acetoacetyl-CoA C-acetyltransferase (thioester-hydrolysing, carboxymethyl-forming) | H(+) + CoA + (3S)-3-hydroxy-3-methylglutaryl-CoA(5-) ⇌ acetoacetyl-CoA(4-) + H2O + acetyl-CoA(4-) | intracellular | 2.3.3.10, 4.1.3.5 | STH8232_0761 | -
L-Isoleucine:oxygen oxidoreductase (deaminating) | H2O + L-isoleucine zwitterion + dioxygen ⇌ NH4(+) + hydrogen peroxide + (S)-3-methyl-2-oxovalerate | intracellular | 1.4.3.2 | STH8232_0775 | -
L-Isoleucine:2-oxoglutarate aminotransferase | 2-oxoglutarate + L-isoleucine zwitterion ⇌ (S)-3-methyl-2-oxovalerate + L-glutamate | intracellular | 2.6.1.42, 2.6.1.67 | STH8232_0775 | -
R07603 | 2 H(+) + (S)-3-methyl-2-oxovalerate + Thiamine diphosphate ⇌ CO(2) + 2-Methyl-1-hydroxybutyl-TPP | intracellular | 1.2.4.4 | STH8232_1235 | -
R07604 | H(+) + [Dihydrolipoyllysine-residue (2-methylpropanoyl)transferase] S-(2-methylbutanoyl)dihydrolipoyllysine + Thiamine diphosphate ⇌ 2-Methyl-1-hydroxybutyl-TPP + Enzyme N6-(lipoyl)lysine | intracellular | 1.2.4.4 | STH8232_1235 | -
enzyme N6-(dihydrolipoyl)lysine:NAD+ oxidoreductase | H(+) + NADH(2-) + Enzyme N6-(lipoyl)lysine ⇌ dihydrolipoylprotein + NAD(+) | intracellular | 1.8.1.4 | STH8232_1235 or STH8232_1236 or STH8232_1238 or STH8232_1239 | -
(S)-2-methylbutanoyl-CoA:enzyme N6-(dihydrolipoyl)lysine S-(2-methylbutanoyl)transferase | dihydrolipoylprotein + 2-methylbutanoyl-CoA ⇌ CoA + [Dihydrolipoyllysine-residue (2-methylpropanoyl)transferase] S-(2-methylbutanoyl)dihydrolipoyllysine | intracellular | 2.3.1.168 | STH8232_1235 | -
L-leucine:NAD+ oxidoreductase (deaminating) | H(+) + NADH(2-) + NH4(+) + 4-methyl-2-oxopentanoate ⇌ L-leucine zwitterion + H2O + NAD(+) | intracellular | 1.4.1.9 | STH8232_0775 | -
L-Leucine:2-oxoglutarate aminotransferase | 4-methyl-2-oxopentanoate + L-glutamate ⇌ L-leucine zwitterion + 2-oxoglutarate | intracellular | 2.6.1.42, 2.6.1.6, 2.6.1.67 | STH8232_0775 | -
L-Valine:2-oxoglutarate aminotransferase | 3-methyl-2-oxobutanoate + L-glutamate ⇌ L-valine zwitterion + 2-oxoglutarate | intracellular | 2.6.1.42, 2.6.1.6 | STH8232_0775 or STH8232_1880 | -
L-Valine:NAD+ oxidoreductase(deaminating) | H(+) + NADH(2-) + NH4(+) + 3-methyl-2-oxobutanoate ⇌ L-valine zwitterion + H2O + NAD(+) | intracellular | 1.4.1.23, 1.4.1.9 | STH8232_0775 or STH8232_1880 | -

Genes: STH8232_1235, STH8232_1236, STH8232_1238, STH8232_1239, STH8232_0761, STH8232_0775, STH8232_1880

Subsystem: Valine, leucine and isoleucine degradation